Cecum.out.p_ctg.gfa.seq.fa.len.circular.fa.120 (ParkinsonLab/ChickenGIT_modeling): pyruvate fermentation to ethanol II
Organism: an organism or community that the file does not name
17 reactions and 1 gene.

1. Ethanol:NAD+ oxidoreductase, EC 1.1.1.1
   NAD + Ethanol <=> H+ + Acetaldehyde + NADH  (cytosol)
   Genes: Cecum_out_p_ctg_gfa_seq_fa_len_circular__975947_978526

2. Glycerol:NAD+ oxidoreductase, EC 1.1.1.1
   NAD + Glycerol <=> H+ + NADH + D-Glyceraldehyde  (cytosol)
   Genes: Cecum_out_p_ctg_gfa_seq_fa_len_circular__975947_978526

3. Retinol:NAD+ oxidoreductase, EC 1.1.1.1
   NAD + Retinol <=> H+ + NADH + Retinal  (cytosol)
   Genes: Cecum_out_p_ctg_gfa_seq_fa_len_circular__975947_978526

4. Propane-1,3-diol:NAD+ 1-oxidoreductase, EC 1.1.1.1
   H+ + NADH + Propanal <=> NAD + Optal  (cytosol)
   Genes: Cecum_out_p_ctg_gfa_seq_fa_len_circular__975947_978526

5. Phenylethylalcohol:NAD+ oxidoreductase, EC 1.1.1.1
   NAD + 2-phenylethanol <=> H+ + NADH + alpha-Tolualdehyde  (cytosol)
   Genes: Cecum_out_p_ctg_gfa_seq_fa_len_circular__975947_978526

6. 4-Hydroxyphenylethanol:NAD+ oxidoreductase, EC 1.1.1.1
   NAD + Tyrosol <=> H+ + NADH + 4-Hydroxyphenylacetaldehyde  (cytosol)
   Genes: Cecum_out_p_ctg_gfa_seq_fa_len_circular__975947_978526

7. rxn03282, EC 1.1.1.1
   NAD + 5beta-Cholestane-3alpha,7alpha,26-triol <=> H+ + NADH + 3alpha,7alpha-Dihydroxy-5beta-cholestan-26-al  (cytosol)
   Genes: Cecum_out_p_ctg_gfa_seq_fa_len_circular__975947_978526

8. 3,4-Dihydroxyphenylethyleneglycol:NAD+ oxidoreductase, EC 1.1.1.1
   NAD + 3,4-Dihydroxyphenylethyleneglycol <=> H+ + NADH + 3,4-Dihydroxymandelaldehyde  (cytosol)
   Genes: Cecum_out_p_ctg_gfa_seq_fa_len_circular__975947_978526

9. 3-Methylbutanol:NAD(P) oxidoreductase, EC 1.1.1.1
   NAD + Isoamyl alcohol <=> H+ + NADH + 3-Methylbutanal  (cytosol)
   Genes: Cecum_out_p_ctg_gfa_seq_fa_len_circular__975947_978526

10. 1-hydroxymethylnaphthalene:NAD+ oxidoreductase, EC 1.1.1.1
   NAD + 1-Naphthalenemethanol <=> H+ + NADH + 1-Naphthaldehyde  (cytosol)
   Genes: Cecum_out_p_ctg_gfa_seq_fa_len_circular__975947_978526

11. (2-naphthyl)methanol:NAD+ oxidoreductase, EC 1.1.1.1
   NAD + (2-Naphthyl)methanol <=> H+ + NADH + 2-Naphthaldehyde  (cytosol)
   Genes: Cecum_out_p_ctg_gfa_seq_fa_len_circular__975947_978526

12. Trichloroethanol:NAD+ oxidoreductase, EC 1.1.1.1
   H+ + NADH + Chloral hydrate => H2O + NAD + Trichloroethanol  (cytosol)
   Genes: Cecum_out_p_ctg_gfa_seq_fa_len_circular__975947_978526

13. alcophosphamide:NAD+ oxidoreductase, EC 1.1.1.1
   H+ + NADH + Aldophosphamide <=> NAD + Alcophosphamide  (cytosol)
   Genes: Cecum_out_p_ctg_gfa_seq_fa_len_circular__975947_978526

14. 2-phenyl-1,3-propanediol monocarbamate:NAD+ oxidoreductase, EC 1.1.1.1
   NAD + 2-Phenyl-1,3-propanediol monocarbamate <=> H+ + NADH + 3-Carbamoyl-2-phenylpropionaldehyde  (cytosol)
   Genes: Cecum_out_p_ctg_gfa_seq_fa_len_circular__975947_978526

15. 4-hydroxy-5-phenyltetrahydro-1,3-oxazin-2-one:NAD+ oxidoreductase, EC 1.1.1.1
   NAD + 4-Hydroxy-5-phenyltetrahydro-1,3-oxazin-2-one <=> H+ + NADH + 5-Phenyl-1,3-oxazinane-2,4-dione  (cytosol)
   Genes: Cecum_out_p_ctg_gfa_seq_fa_len_circular__975947_978526

16. trans-3-Chloro-2-propene-1-ol:NAD+ oxidoreductase, EC 1.1.1.1
   NAD + trans-3-Chloro-2-propene-1-ol <=> H+ + NADH + 3-Chloroallyl aldehyde  (cytosol)
   Genes: Cecum_out_p_ctg_gfa_seq_fa_len_circular__975947_978526

17. cis-3-Chloro-2-propene-1-ol:NAD+ oxidoreductase, EC 1.1.1.1
   NAD + cis-3-Chloro-2-propene-1-ol <=> H+ + NADH + cis-3-Chloroallyl aldehyde  (cytosol)
   Genes: Cecum_out_p_ctg_gfa_seq_fa_len_circular__975947_978526